# Biosynthesis of nucleotide sugars - Vagococcus hydrophili
KEGG pathway vhy01250
Organism: Vagococcus hydrophili (Prokaryotes > Bacteria > Bacilli > Vagococcus)
Projected from a reference pathway through KEGG orthologs, so not all of it need apply to this organism.
Class: Pathway map

[UDP-Glc biosynthesis, Glc => UDP-Glc (module M00549, complete in this genome)]
Step 1: alpha-D-Glucose => alpha-D-Glucose 6-phosphate. ATP + alpha-D-Glucose <=> ADP + alpha-D-Glucose 6-phosphate (R01786, EC 2.7.1.2). Catalysed by glucokinase: G7082_14150.
Step 2: alpha-D-Glucose 6-phosphate => D-Glucose 1-phosphate. D-Glucose 1-phosphate <=> alpha-D-Glucose 6-phosphate (R00959, EC 5.4.2.2). Catalysed by phosphoglucomutase: G7082_11530.
Step 3: D-Glucose 1-phosphate => UDP-glucose. UTP + D-Glucose 1-phosphate <=> Diphosphate + UDP-glucose (R00289, EC 2.7.7.9). Catalysed by UTP--glucose-1-phosphate uridylyltransferase: galU (G7082_00615).

[UDP-MurNAc biosynthesis, Fru-6P => UDP-MurNAc (module M00995, partly present)]
Step 1: D-Fructose 6-phosphate => D-Glucosamine 6-phosphate. Reaction R00768. No gene is listed for this step.
Step 2: D-Glucosamine 6-phosphate => alpha-D-Glucosamine 1-phosphate. alpha-D-Glucosamine 1-phosphate <=> D-Glucosamine 6-phosphate (R02060, EC 5.4.2.10). Catalysed by phosphoglucosamine mutase: G7082_14090.
Step 3: alpha-D-Glucosamine 1-phosphate => N-Acetyl-alpha-D-glucosamine 1-phosphate. Acetyl-CoA + alpha-D-Glucosamine 1-phosphate <=> CoA + N-Acetyl-alpha-D-glucosamine 1-phosphate (R05332, EC 2.3.1.157). Catalysed by bifunctional UDP-N-acetylglucosamine pyrophosphorylase / glucosamine-1-phosphate N-acetyltransferase: glmU (G7082_06760).
Step 4: N-Acetyl-alpha-D-glucosamine 1-phosphate => UDP-N-acetyl-alpha-D-glucosamine. UTP + N-Acetyl-alpha-D-glucosamine 1-phosphate <=> Diphosphate + UDP-N-acetyl-alpha-D-glucosamine (R00416, EC 2.7.7.23). Catalysed by bifunctional UDP-N-acetylglucosamine pyrophosphorylase / glucosamine-1-phosphate N-acetyltransferase: glmU.
Step 5: UDP-N-acetyl-alpha-D-glucosamine => UDP-N-acetyl-3-(1-carboxyvinyl)-D-glucosamine. Phosphoenolpyruvate + UDP-N-acetyl-alpha-D-glucosamine <=> UDP-N-acetyl-3-(1-carboxyvinyl)-D-glucosamine + Orthophosphate (R00660, EC 2.5.1.7). Catalysed by UDP-N-acetylglucosamine 1-carboxyvinyltransferase: G7082_00470, murA (G7082_00965).
Step 6: UDP-N-acetyl-3-(1-carboxyvinyl)-D-glucosamine => UDP-N-acetylmuramate. UDP-N-acetylmuramate + NAD+ <=> UDP-N-acetyl-3-(1-carboxyvinyl)-D-glucosamine + NADH + H+ (R03191, EC 1.3.1.98). Catalysed by UDP-N-acetylmuramate dehydrogenase: murB (G7082_06980). Alternatively: UDP-N-acetylmuramate + NADP+ <=> UDP-N-acetyl-3-(1-carboxyvinyl)-D-glucosamine + NADPH + H+ (R03192, EC 1.3.1.98). Catalysed by UDP-N-acetylmuramate dehydrogenase: murB.

[Further reactions]
- UDP-N-acetyl-alpha-D-glucosamine => UDP-2-acetamido-4-dehydro-2,6-dideoxyglucose. UDP-N-acetyl-alpha-D-glucosamine <=> UDP-2-acetamido-4-dehydro-2,6-dideoxyglucose + H2O (R10266, EC 4.2.1.135). Catalysed by UDP-N-acetylglucosamine 4,6-dehydratase: G7082_02220.
- D-Fructose 6-phosphate <=> D-Mannose 6-phosphate. D-Mannose 6-phosphate <=> D-Fructose 6-phosphate (R00772, EC 5.3.1.8). Catalysed by mannose-6-phosphate isomerase: manA (G7082_11050).
- alpha-D-Galactose 1-phosphate => UDP-alpha-D-galactose. UDP-glucose + alpha-D-Galactose 1-phosphate <=> D-Glucose 1-phosphate + UDP-alpha-D-galactose (R00955, EC 2.7.7.12). Catalysed by UDPglucose--hexose-1-phosphate uridylyltransferase: G7082_13670.
- UDP-N-acetyl-alpha-D-glucosamine <=> UDP-N-acetyl-D-mannosamine (R00420, EC 5.1.3.14). Catalysed by UDP-N-acetylglucosamine 2-epimerase (non-hydrolysing): wecB (G7082_02240).
- UDP-glucose <=> UDP-alpha-D-galactose (R00291, EC 5.1.3.2). Catalysed by UDP-glucose 4-epimerase: G7082_02170, G7082_02205, galE (G7082_13675).
- D-Glucose 1-phosphate => ADP-glucose. ATP + D-Glucose 1-phosphate <=> Diphosphate + ADP-glucose (R00948, EC 2.7.7.27). Catalysed by glucose-1-phosphate adenylyltransferase: G7082_12115, glgD (G7082_12120).
- alpha-D-Glucose 6-phosphate <=> D-Fructose 6-phosphate (R13199, EC 5.3.1.9). Catalysed by glucose-6-phosphate isomerase: G7082_11850.
- D-Fructose => D-Fructose 6-phosphate. ATP + D-Fructose <=> ADP + D-Fructose 6-phosphate (R00760, EC 2.7.1.4). Catalysed by fructokinase: G7082_10945.

[Modules complete in this genome]
- UDP-Glc biosynthesis, Glc => UDP-Glc (M00549)
- UDP-D-FucNAc4N biosynthesis, UDP-GlcNAc => UDP-D-FucNAc4N (M01037)
